Diacylglycerol O-acyltransferase 1 (gene DGAT1, UniProt O75907, HMDBP00243, locus 8q24.3); also called ACAT-related gene product 1, Diglyceride acyltransferase, Acyl-CoA retinol O-fatty-acyltransferase, ARAT, Retinol O-fatty-acyltransferase (part 107 of 114)

Organism: Homo sapiens

Associated metabolites
TG(18:2(9Z,12Z)/22:6(4Z,7Z,10Z,13Z,16Z,19Z)/20:3n6); TG(18:2(9Z,12Z)/22:6(4Z,7Z,10Z,13Z,16Z,19Z)/20:4(5Z,8Z,11Z,14Z)); TG(18:2(9Z,12Z)/22:6(4Z,7Z,10Z,13Z,16Z,19Z)/22:2(13Z,16Z)); TG(18:2(9Z,12Z)/22:6(4Z,7Z,10Z,13Z,16Z,19Z)/22:4(7Z,10Z,13Z,16Z)); TG(18:2(9Z,12Z)/22:6(4Z,7Z,10Z,13Z,16Z,19Z)/22:5(4Z,7Z,10Z,13Z,16Z)); TG(18:2(9Z,12Z)/22:6(4Z,7Z,10Z,13Z,16Z,19Z)/18:3(9Z,12Z,15Z)); TG(18:2(9Z,12Z)/22:6(4Z,7Z,10Z,13Z,16Z,19Z)/18:4(6Z,9Z,12Z,15Z)); TG(18:2(9Z,12Z)/22:6(4Z,7Z,10Z,13Z,16Z,19Z)/20:4(8Z,11Z,14Z,17Z)); TG(18:2(9Z,12Z)/22:6(4Z,7Z,10Z,13Z,16Z,19Z)/20:5(5Z,8Z,11Z,14Z,17Z)); TG(18:2(9Z,12Z)/22:6(4Z,7Z,10Z,13Z,16Z,19Z)/22:5(7Z,10Z,13Z,16Z,19Z)); TG(18:2(9Z,12Z)/22:6(4Z,7Z,10Z,13Z,16Z,19Z)/22:6(4Z,7Z,10Z,13Z,16Z,19Z)); TG(18:2(9Z,12Z)/22:6(4Z,7Z,10Z,13Z,16Z,19Z)/O-18:0); TG(18:2(9Z,12Z)/O-18:0/18:2(9Z,12Z)); TG(18:2(9Z,12Z)/O-18:0/18:3(6Z,9Z,12Z)); TG(18:2(9Z,12Z)/O-18:0/20:2n6); TG(18:2(9Z,12Z)/O-18:0/20:3n6); TG(18:2(9Z,12Z)/O-18:0/20:4(5Z,8Z,11Z,14Z)); TG(18:2(9Z,12Z)/O-18:0/22:2(13Z,16Z)); TG(18:2(9Z,12Z)/O-18:0/22:4(7Z,10Z,13Z,16Z)); TG(18:2(9Z,12Z)/O-18:0/22:5(4Z,7Z,10Z,13Z,16Z)); TG(18:2(9Z,12Z)/O-18:0/18:3(9Z,12Z,15Z)); TG(18:2(9Z,12Z)/O-18:0/18:4(6Z,9Z,12Z,15Z)); TG(18:2(9Z,12Z)/O-18:0/20:4(8Z,11Z,14Z,17Z)); TG(18:2(9Z,12Z)/O-18:0/20:5(5Z,8Z,11Z,14Z,17Z)); TG(18:2(9Z,12Z)/O-18:0/22:5(7Z,10Z,13Z,16Z,19Z)); TG(18:2(9Z,12Z)/O-18:0/22:6(4Z,7Z,10Z,13Z,16Z,19Z)); TG(18:3(6Z,9Z,12Z)/14:0/18:3(6Z,9Z,12Z)); TG(18:3(6Z,9Z,12Z)/14:0/20:2n6); TG(18:3(6Z,9Z,12Z)/14:0/20:3n6); TG(18:3(6Z,9Z,12Z)/14:0/20:4(5Z,8Z,11Z,14Z)); TG(18:3(6Z,9Z,12Z)/14:0/22:2(13Z,16Z)); TG(18:3(6Z,9Z,12Z)/14:0/22:4(7Z,10Z,13Z,16Z)); TG(18:3(6Z,9Z,12Z)/14:0/22:5(4Z,7Z,10Z,13Z,16Z)); TG(18:3(6Z,9Z,12Z)/14:0/18:3(9Z,12Z,15Z)); TG(18:3(6Z,9Z,12Z)/14:0/18:4(6Z,9Z,12Z,15Z)); TG(18:3(6Z,9Z,12Z)/14:0/20:4(8Z,11Z,14Z,17Z)); TG(18:3(6Z,9Z,12Z)/14:0/20:5(5Z,8Z,11Z,14Z,17Z)); TG(18:3(6Z,9Z,12Z)/14:0/22:5(7Z,10Z,13Z,16Z,19Z)); TG(18:3(6Z,9Z,12Z)/14:0/22:6(4Z,7Z,10Z,13Z,16Z,19Z)); TG(18:3(6Z,9Z,12Z)/14:0/O-18:0); TG(18:3(6Z,9Z,12Z)/15:0/18:3(6Z,9Z,12Z)); TG(18:3(6Z,9Z,12Z)/15:0/20:2n6); TG(18:3(6Z,9Z,12Z)/15:0/20:3n6); TG(18:3(6Z,9Z,12Z)/15:0/20:4(5Z,8Z,11Z,14Z)); TG(18:3(6Z,9Z,12Z)/15:0/22:2(13Z,16Z)); TG(18:3(6Z,9Z,12Z)/15:0/22:4(7Z,10Z,13Z,16Z)); TG(18:3(6Z,9Z,12Z)/15:0/22:5(4Z,7Z,10Z,13Z,16Z)); TG(18:3(6Z,9Z,12Z)/15:0/18:3(9Z,12Z,15Z)); TG(18:3(6Z,9Z,12Z)/15:0/18:4(6Z,9Z,12Z,15Z)); TG(18:3(6Z,9Z,12Z)/15:0/20:4(8Z,11Z,14Z,17Z)); TG(18:3(6Z,9Z,12Z)/15:0/20:5(5Z,8Z,11Z,14Z,17Z)); TG(18:3(6Z,9Z,12Z)/15:0/22:5(7Z,10Z,13Z,16Z,19Z)); TG(18:3(6Z,9Z,12Z)/15:0/22:6(4Z,7Z,10Z,13Z,16Z,19Z)); TG(18:3(6Z,9Z,12Z)/15:0/O-18:0); TG(18:3(6Z,9Z,12Z)/16:0/18:3(6Z,9Z,12Z)); TG(18:3(6Z,9Z,12Z)/16:0/20:2n6); TG(18:3(6Z,9Z,12Z)/16:0/20:3n6); TG(18:3(6Z,9Z,12Z)/16:0/20:4(5Z,8Z,11Z,14Z)); TG(18:3(6Z,9Z,12Z)/16:0/22:2(13Z,16Z)); TG(18:3(6Z,9Z,12Z)/16:0/22:4(7Z,10Z,13Z,16Z)); TG(18:3(6Z,9Z,12Z)/16:0/22:5(4Z,7Z,10Z,13Z,16Z)); TG(18:3(6Z,9Z,12Z)/16:0/18:3(9Z,12Z,15Z)); TG(18:3(6Z,9Z,12Z)/16:0/18:4(6Z,9Z,12Z,15Z)); TG(18:3(6Z,9Z,12Z)/16:0/20:4(8Z,11Z,14Z,17Z)); TG(18:3(6Z,9Z,12Z)/16:0/20:5(5Z,8Z,11Z,14Z,17Z)); TG(18:3(6Z,9Z,12Z)/16:0/22:5(7Z,10Z,13Z,16Z,19Z)); TG(18:3(6Z,9Z,12Z)/16:0/22:6(4Z,7Z,10Z,13Z,16Z,19Z)); TG(18:3(6Z,9Z,12Z)/16:0/O-18:0); TG(18:3(6Z,9Z,12Z)/18:0/18:3(6Z,9Z,12Z)); TG(18:3(6Z,9Z,12Z)/18:0/20:2n6); TG(18:3(6Z,9Z,12Z)/18:0/20:3n6); TG(18:3(6Z,9Z,12Z)/18:0/20:4(5Z,8Z,11Z,14Z)); TG(18:3(6Z,9Z,12Z)/18:0/22:2(13Z,16Z)); TG(18:3(6Z,9Z,12Z)/18:0/22:4(7Z,10Z,13Z,16Z)); TG(18:3(6Z,9Z,12Z)/18:0/22:5(4Z,7Z,10Z,13Z,16Z)); TG(18:3(6Z,9Z,12Z)/18:0/18:3(9Z,12Z,15Z)); TG(18:3(6Z,9Z,12Z)/18:0/18:4(6Z,9Z,12Z,15Z)); TG(18:3(6Z,9Z,12Z)/18:0/20:4(8Z,11Z,14Z,17Z)); TG(18:3(6Z,9Z,12Z)/18:0/20:5(5Z,8Z,11Z,14Z,17Z)); TG(18:3(6Z,9Z,12Z)/18:0/22:5(7Z,10Z,13Z,16Z,19Z)); TG(18:3(6Z,9Z,12Z)/18:0/22:6(4Z,7Z,10Z,13Z,16Z,19Z)); TG(18:3(6Z,9Z,12Z)/18:0/O-18:0); TG(18:3(6Z,9Z,12Z)/20:0/18:3(6Z,9Z,12Z)); TG(18:3(6Z,9Z,12Z)/20:0/20:2n6); TG(18:3(6Z,9Z,12Z)/20:0/20:3n6); TG(18:3(6Z,9Z,12Z)/20:0/20:4(5Z,8Z,11Z,14Z)); TG(18:3(6Z,9Z,12Z)/20:0/22:2(13Z,16Z)); TG(18:3(6Z,9Z,12Z)/20:0/22:4(7Z,10Z,13Z,16Z)); TG(18:3(6Z,9Z,12Z)/20:0/22:5(4Z,7Z,10Z,13Z,16Z)); TG(18:3(6Z,9Z,12Z)/20:0/18:3(9Z,12Z,15Z)); TG(18:3(6Z,9Z,12Z)/20:0/18:4(6Z,9Z,12Z,15Z)); TG(18:3(6Z,9Z,12Z)/20:0/20:4(8Z,11Z,14Z,17Z)); TG(18:3(6Z,9Z,12Z)/20:0/20:5(5Z,8Z,11Z,14Z,17Z)); TG(18:3(6Z,9Z,12Z)/20:0/22:5(7Z,10Z,13Z,16Z,19Z)); TG(18:3(6Z,9Z,12Z)/20:0/22:6(4Z,7Z,10Z,13Z,16Z,19Z)); TG(18:3(6Z,9Z,12Z)/20:0/O-18:0); TG(18:3(6Z,9Z,12Z)/22:0/18:3(6Z,9Z,12Z)); TG(18:3(6Z,9Z,12Z)/22:0/20:2n6); TG(18:3(6Z,9Z,12Z)/22:0/20:3n6); TG(18:3(6Z,9Z,12Z)/22:0/20:4(5Z,8Z,11Z,14Z)); TG(18:3(6Z,9Z,12Z)/22:0/22:2(13Z,16Z)); TG(18:3(6Z,9Z,12Z)/22:0/22:4(7Z,10Z,13Z,16Z)); TG(18:3(6Z,9Z,12Z)/22:0/22:5(4Z,7Z,10Z,13Z,16Z)); TG(18:3(6Z,9Z,12Z)/22:0/18:3(9Z,12Z,15Z)); TG(18:3(6Z,9Z,12Z)/22:0/18:4(6Z,9Z,12Z,15Z)); TG(18:3(6Z,9Z,12Z)/22:0/20:4(8Z,11Z,14Z,17Z)); TG(18:3(6Z,9Z,12Z)/22:0/20:5(5Z,8Z,11Z,14Z,17Z)); TG(18:3(6Z,9Z,12Z)/22:0/22:5(7Z,10Z,13Z,16Z,19Z)); TG(18:3(6Z,9Z,12Z)/22:0/22:6(4Z,7Z,10Z,13Z,16Z,19Z)); TG(18:3(6Z,9Z,12Z)/22:0/O-18:0); TG(18:3(6Z,9Z,12Z)/24:0/18:3(6Z,9Z,12Z)); TG(18:3(6Z,9Z,12Z)/24:0/20:2n6); TG(18:3(6Z,9Z,12Z)/24:0/20:3n6); TG(18:3(6Z,9Z,12Z)/24:0/20:4(5Z,8Z,11Z,14Z)); TG(18:3(6Z,9Z,12Z)/24:0/22:2(13Z,16Z)); TG(18:3(6Z,9Z,12Z)/24:0/22:4(7Z,10Z,13Z,16Z)); TG(18:3(6Z,9Z,12Z)/24:0/22:5(4Z,7Z,10Z,13Z,16Z)); TG(18:3(6Z,9Z,12Z)/24:0/18:3(9Z,12Z,15Z)); TG(18:3(6Z,9Z,12Z)/24:0/18:4(6Z,9Z,12Z,15Z)); TG(18:3(6Z,9Z,12Z)/24:0/20:4(8Z,11Z,14Z,17Z)); TG(18:3(6Z,9Z,12Z)/24:0/20:5(5Z,8Z,11Z,14Z,17Z)); TG(18:3(6Z,9Z,12Z)/24:0/22:5(7Z,10Z,13Z,16Z,19Z)); TG(18:3(6Z,9Z,12Z)/24:0/22:6(4Z,7Z,10Z,13Z,16Z,19Z)); TG(18:3(6Z,9Z,12Z)/24:0/O-18:0); TG(18:3(6Z,9Z,12Z)/14:1(9Z)/18:3(6Z,9Z,12Z)); TG(18:3(6Z,9Z,12Z)/14:1(9Z)/20:2n6); TG(18:3(6Z,9Z,12Z)/14:1(9Z)/20:3n6); TG(18:3(6Z,9Z,12Z)/14:1(9Z)/20:4(5Z,8Z,11Z,14Z)); TG(18:3(6Z,9Z,12Z)/14:1(9Z)/22:2(13Z,16Z)); TG(18:3(6Z,9Z,12Z)/14:1(9Z)/22:4(7Z,10Z,13Z,16Z)); TG(18:3(6Z,9Z,12Z)/14:1(9Z)/22:5(4Z,7Z,10Z,13Z,16Z)); TG(18:3(6Z,9Z,12Z)/14:1(9Z)/18:3(9Z,12Z,15Z)); TG(18:3(6Z,9Z,12Z)/14:1(9Z)/18:4(6Z,9Z,12Z,15Z)); TG(18:3(6Z,9Z,12Z)/14:1(9Z)/20:4(8Z,11Z,14Z,17Z)); TG(18:3(6Z,9Z,12Z)/14:1(9Z)/20:5(5Z,8Z,11Z,14Z,17Z)); TG(18:3(6Z,9Z,12Z)/14:1(9Z)/22:5(7Z,10Z,13Z,16Z,19Z)); TG(18:3(6Z,9Z,12Z)/14:1(9Z)/22:6(4Z,7Z,10Z,13Z,16Z,19Z)); TG(18:3(6Z,9Z,12Z)/14:1(9Z)/O-18:0); TG(18:3(6Z,9Z,12Z)/16:1(9Z)/18:3(6Z,9Z,12Z)); TG(18:3(6Z,9Z,12Z)/16:1(9Z)/20:2n6); TG(18:3(6Z,9Z,12Z)/16:1(9Z)/20:3n6); TG(18:3(6Z,9Z,12Z)/16:1(9Z)/20:4(5Z,8Z,11Z,14Z)); TG(18:3(6Z,9Z,12Z)/16:1(9Z)/22:2(13Z,16Z)); TG(18:3(6Z,9Z,12Z)/16:1(9Z)/22:4(7Z,10Z,13Z,16Z)); TG(18:3(6Z,9Z,12Z)/16:1(9Z)/22:5(4Z,7Z,10Z,13Z,16Z)); TG(18:3(6Z,9Z,12Z)/16:1(9Z)/18:3(9Z,12Z,15Z)); TG(18:3(6Z,9Z,12Z)/16:1(9Z)/18:4(6Z,9Z,12Z,15Z)); TG(18:3(6Z,9Z,12Z)/16:1(9Z)/20:4(8Z,11Z,14Z,17Z)); TG(18:3(6Z,9Z,12Z)/16:1(9Z)/20:5(5Z,8Z,11Z,14Z,17Z)); TG(18:3(6Z,9Z,12Z)/16:1(9Z)/22:5(7Z,10Z,13Z,16Z,19Z)); TG(18:3(6Z,9Z,12Z)/16:1(9Z)/22:6(4Z,7Z,10Z,13Z,16Z,19Z)); TG(18:3(6Z,9Z,12Z)/16:1(9Z)/O-18:0); TG(18:3(6Z,9Z,12Z)/18:1(11Z)/18:3(6Z,9Z,12Z)); TG(18:3(6Z,9Z,12Z)/18:1(11Z)/20:2n6); TG(18:3(6Z,9Z,12Z)/18:1(11Z)/20:3n6); TG(18:3(6Z,9Z,12Z)/18:1(11Z)/20:4(5Z,8Z,11Z,14Z)); TG(18:3(6Z,9Z,12Z)/18:1(11Z)/22:2(13Z,16Z)); TG(18:3(6Z,9Z,12Z)/18:1(11Z)/22:4(7Z,10Z,13Z,16Z)); TG(18:3(6Z,9Z,12Z)/18:1(11Z)/22:5(4Z,7Z,10Z,13Z,16Z)); TG(18:3(6Z,9Z,12Z)/18:1(11Z)/18:3(9Z,12Z,15Z)); TG(18:3(6Z,9Z,12Z)/18:1(11Z)/18:4(6Z,9Z,12Z,15Z)); TG(18:3(6Z,9Z,12Z)/18:1(11Z)/20:4(8Z,11Z,14Z,17Z)); TG(18:3(6Z,9Z,12Z)/18:1(11Z)/20:5(5Z,8Z,11Z,14Z,17Z)); TG(18:3(6Z,9Z,12Z)/18:1(11Z)/22:5(7Z,10Z,13Z,16Z,19Z)); TG(18:3(6Z,9Z,12Z)/18:1(11Z)/22:6(4Z,7Z,10Z,13Z,16Z,19Z)); TG(18:3(6Z,9Z,12Z)/18:1(11Z)/O-18:0); TG(18:3(6Z,9Z,12Z)/18:1(9Z)/18:3(6Z,9Z,12Z)); TG(18:3(6Z,9Z,12Z)/18:1(9Z)/20:2n6); TG(18:3(6Z,9Z,12Z)/18:1(9Z)/20:3n6); TG(18:3(6Z,9Z,12Z)/18:1(9Z)/20:4(5Z,8Z,11Z,14Z)); TG(18:3(6Z,9Z,12Z)/18:1(9Z)/22:2(13Z,16Z)); TG(18:3(6Z,9Z,12Z)/18:1(9Z)/22:4(7Z,10Z,13Z,16Z)); TG(18:3(6Z,9Z,12Z)/18:1(9Z)/22:5(4Z,7Z,10Z,13Z,16Z)); TG(18:3(6Z,9Z,12Z)/18:1(9Z)/18:3(9Z,12Z,15Z)); TG(18:3(6Z,9Z,12Z)/18:1(9Z)/18:4(6Z,9Z,12Z,15Z)); TG(18:3(6Z,9Z,12Z)/18:1(9Z)/20:4(8Z,11Z,14Z,17Z)); TG(18:3(6Z,9Z,12Z)/18:1(9Z)/20:5(5Z,8Z,11Z,14Z,17Z)); TG(18:3(6Z,9Z,12Z)/18:1(9Z)/22:5(7Z,10Z,13Z,16Z,19Z)); TG(18:3(6Z,9Z,12Z)/18:1(9Z)/22:6(4Z,7Z,10Z,13Z,16Z,19Z)); TG(18:3(6Z,9Z,12Z)/18:1(9Z)/O-18:0); TG(18:3(6Z,9Z,12Z)/20:1(11Z)/18:3(6Z,9Z,12Z)); TG(18:3(6Z,9Z,12Z)/20:1(11Z)/20:2n6); TG(18:3(6Z,9Z,12Z)/20:1(11Z)/20:3n6); TG(18:3(6Z,9Z,12Z)/20:1(11Z)/20:4(5Z,8Z,11Z,14Z)); TG(18:3(6Z,9Z,12Z)/20:1(11Z)/22:2(13Z,16Z)); TG(18:3(6Z,9Z,12Z)/20:1(11Z)/22:4(7Z,10Z,13Z,16Z)); TG(18:3(6Z,9Z,12Z)/20:1(11Z)/22:5(4Z,7Z,10Z,13Z,16Z)); TG(18:3(6Z,9Z,12Z)/20:1(11Z)/18:3(9Z,12Z,15Z)); TG(18:3(6Z,9Z,12Z)/20:1(11Z)/18:4(6Z,9Z,12Z,15Z)); TG(18:3(6Z,9Z,12Z)/20:1(11Z)/20:4(8Z,11Z,14Z,17Z)); TG(18:3(6Z,9Z,12Z)/20:1(11Z)/20:5(5Z,8Z,11Z,14Z,17Z)); TG(18:3(6Z,9Z,12Z)/20:1(11Z)/22:5(7Z,10Z,13Z,16Z,19Z)); TG(18:3(6Z,9Z,12Z)/20:1(11Z)/22:6(4Z,7Z,10Z,13Z,16Z,19Z)); TG(18:3(6Z,9Z,12Z)/20:1(11Z)/O-18:0); TG(18:3(6Z,9Z,12Z)/20:3(5Z,8Z,11Z)/18:3(6Z,9Z,12Z)); TG(18:3(6Z,9Z,12Z)/20:3(5Z,8Z,11Z)/20:2n6); TG(18:3(6Z,9Z,12Z)/20:3(5Z,8Z,11Z)/20:3n6); TG(18:3(6Z,9Z,12Z)/20:3(5Z,8Z,11Z)/20:4(5Z,8Z,11Z,14Z)); TG(18:3(6Z,9Z,12Z)/20:3(5Z,8Z,11Z)/22:2(13Z,16Z)); TG(18:3(6Z,9Z,12Z)/20:3(5Z,8Z,11Z)/22:4(7Z,10Z,13Z,16Z)); TG(18:3(6Z,9Z,12Z)/20:3(5Z,8Z,11Z)/22:5(4Z,7Z,10Z,13Z,16Z)); TG(18:3(6Z,9Z,12Z)/20:3(5Z,8Z,11Z)/18:3(9Z,12Z,15Z)); TG(18:3(6Z,9Z,12Z)/20:3(5Z,8Z,11Z)/18:4(6Z,9Z,12Z,15Z)); TG(18:3(6Z,9Z,12Z)/20:3(5Z,8Z,11Z)/20:4(8Z,11Z,14Z,17Z)); TG(18:3(6Z,9Z,12Z)/20:3(5Z,8Z,11Z)/20:5(5Z,8Z,11Z,14Z,17Z)); TG(18:3(6Z,9Z,12Z)/20:3(5Z,8Z,11Z)/22:5(7Z,10Z,13Z,16Z,19Z)); TG(18:3(6Z,9Z,12Z)/20:3(5Z,8Z,11Z)/22:6(4Z,7Z,10Z,13Z,16Z,19Z)); TG(18:3(6Z,9Z,12Z)/20:3(5Z,8Z,11Z)/O-18:0); TG(18:3(6Z,9Z,12Z)/22:1(13Z)/18:3(6Z,9Z,12Z)); TG(18:3(6Z,9Z,12Z)/22:1(13Z)/20:2n6); TG(18:3(6Z,9Z,12Z)/22:1(13Z)/20:3n6); TG(18:3(6Z,9Z,12Z)/22:1(13Z)/20:4(5Z,8Z,11Z,14Z)); TG(18:3(6Z,9Z,12Z)/22:1(13Z)/22:2(13Z,16Z)); TG(18:3(6Z,9Z,12Z)/22:1(13Z)/22:4(7Z,10Z,13Z,16Z)); TG(18:3(6Z,9Z,12Z)/22:1(13Z)/22:5(4Z,7Z,10Z,13Z,16Z)); TG(18:3(6Z,9Z,12Z)/22:1(13Z)/18:3(9Z,12Z,15Z)); TG(18:3(6Z,9Z,12Z)/22:1(13Z)/18:4(6Z,9Z,12Z,15Z)); TG(18:3(6Z,9Z,12Z)/22:1(13Z)/20:4(8Z,11Z,14Z,17Z)); TG(18:3(6Z,9Z,12Z)/22:1(13Z)/20:5(5Z,8Z,11Z,14Z,17Z)); TG(18:3(6Z,9Z,12Z)/22:1(13Z)/22:5(7Z,10Z,13Z,16Z,19Z)); TG(18:3(6Z,9Z,12Z)/22:1(13Z)/22:6(4Z,7Z,10Z,13Z,16Z,19Z)); TG(18:3(6Z,9Z,12Z)/22:1(13Z)/O-18:0); TG(18:3(6Z,9Z,12Z)/24:1(15Z)/18:3(6Z,9Z,12Z)); TG(18:3(6Z,9Z,12Z)/24:1(15Z)/20:2n6); TG(18:3(6Z,9Z,12Z)/24:1(15Z)/20:3n6); TG(18:3(6Z,9Z,12Z)/24:1(15Z)/20:4(5Z,8Z,11Z,14Z)); TG(18:3(6Z,9Z,12Z)/24:1(15Z)/22:2(13Z,16Z)); TG(18:3(6Z,9Z,12Z)/24:1(15Z)/22:4(7Z,10Z,13Z,16Z)); TG(18:3(6Z,9Z,12Z)/24:1(15Z)/22:5(4Z,7Z,10Z,13Z,16Z)); TG(18:3(6Z,9Z,12Z)/24:1(15Z)/18:3(9Z,12Z,15Z)); TG(18:3(6Z,9Z,12Z)/24:1(15Z)/18:4(6Z,9Z,12Z,15Z)); TG(18:3(6Z,9Z,12Z)/24:1(15Z)/20:4(8Z,11Z,14Z,17Z)); TG(18:3(6Z,9Z,12Z)/24:1(15Z)/20:5(5Z,8Z,11Z,14Z,17Z)); TG(18:3(6Z,9Z,12Z)/24:1(15Z)/22:5(7Z,10Z,13Z,16Z,19Z)); TG(18:3(6Z,9Z,12Z)/24:1(15Z)/22:6(4Z,7Z,10Z,13Z,16Z,19Z)); TG(18:3(6Z,9Z,12Z)/24:1(15Z)/O-18:0); TG(18:3(6Z,9Z,12Z)/18:2(9Z,12Z)/18:3(6Z,9Z,12Z)); TG(18:3(6Z,9Z,12Z)/18:2(9Z,12Z)/20:2n6); TG(18:3(6Z,9Z,12Z)/18:2(9Z,12Z)/20:3n6); TG(18:3(6Z,9Z,12Z)/18:2(9Z,12Z)/20:4(5Z,8Z,11Z,14Z)); TG(18:3(6Z,9Z,12Z)/18:2(9Z,12Z)/22:2(13Z,16Z)); TG(18:3(6Z,9Z,12Z)/18:2(9Z,12Z)/22:4(7Z,10Z,13Z,16Z)); TG(18:3(6Z,9Z,12Z)/18:2(9Z,12Z)/22:5(4Z,7Z,10Z,13Z,16Z)); TG(18:3(6Z,9Z,12Z)/18:2(9Z,12Z)/18:3(9Z,12Z,15Z)); TG(18:3(6Z,9Z,12Z)/18:2(9Z,12Z)/18:4(6Z,9Z,12Z,15Z)); TG(18:3(6Z,9Z,12Z)/18:2(9Z,12Z)/20:4(8Z,11Z,14Z,17Z)); TG(18:3(6Z,9Z,12Z)/18:2(9Z,12Z)/20:5(5Z,8Z,11Z,14Z,17Z)); TG(18:3(6Z,9Z,12Z)/18:2(9Z,12Z)/22:5(7Z,10Z,13Z,16Z,19Z)); TG(18:3(6Z,9Z,12Z)/18:2(9Z,12Z)/22:6(4Z,7Z,10Z,13Z,16Z,19Z)); TG(18:3(6Z,9Z,12Z)/18:2(9Z,12Z)/O-18:0); TG(18:3(6Z,9Z,12Z)/18:3(6Z,9Z,12Z)/18:3(6Z,9Z,12Z)); TG(18:3(6Z,9Z,12Z)/18:3(6Z,9Z,12Z)/20:2n6); TG(18:3(6Z,9Z,12Z)/18:3(6Z,9Z,12Z)/20:3n6); TG(18:3(6Z,9Z,12Z)/18:3(6Z,9Z,12Z)/20:4(5Z,8Z,11Z,14Z)); TG(18:3(6Z,9Z,12Z)/18:3(6Z,9Z,12Z)/22:2(13Z,16Z)); TG(18:3(6Z,9Z,12Z)/18:3(6Z,9Z,12Z)/22:4(7Z,10Z,13Z,16Z)); TG(18:3(6Z,9Z,12Z)/18:3(6Z,9Z,12Z)/22:5(4Z,7Z,10Z,13Z,16Z)); TG(18:3(6Z,9Z,12Z)/18:3(6Z,9Z,12Z)/18:3(9Z,12Z,15Z)); TG(18:3(6Z,9Z,12Z)/18:3(6Z,9Z,12Z)/18:4(6Z,9Z,12Z,15Z)); TG(18:3(6Z,9Z,12Z)/18:3(6Z,9Z,12Z)/20:4(8Z,11Z,14Z,17Z)); TG(18:3(6Z,9Z,12Z)/18:3(6Z,9Z,12Z)/20:5(5Z,8Z,11Z,14Z,17Z)); TG(18:3(6Z,9Z,12Z)/18:3(6Z,9Z,12Z)/22:5(7Z,10Z,13Z,16Z,19Z)); TG(18:3(6Z,9Z,12Z)/18:3(6Z,9Z,12Z)/22:6(4Z,7Z,10Z,13Z,16Z,19Z)); TG(18:3(6Z,9Z,12Z)/18:3(6Z,9Z,12Z)/O-18:0); TG(18:3(6Z,9Z,12Z)/20:2n6/18:3(6Z,9Z,12Z)); TG(18:3(6Z,9Z,12Z)/20:2n6/20:2n6); TG(18:3(6Z,9Z,12Z)/20:2n6/20:3n6); TG(18:3(6Z,9Z,12Z)/20:2n6/20:4(5Z,8Z,11Z,14Z)); TG(18:3(6Z,9Z,12Z)/20:2n6/22:2(13Z,16Z)); TG(18:3(6Z,9Z,12Z)/20:2n6/22:4(7Z,10Z,13Z,16Z)); TG(18:3(6Z,9Z,12Z)/20:2n6/22:5(4Z,7Z,10Z,13Z,16Z)); TG(18:3(6Z,9Z,12Z)/20:2n6/18:3(9Z,12Z,15Z)); TG(18:3(6Z,9Z,12Z)/20:2n6/18:4(6Z,9Z,12Z,15Z)); TG(18:3(6Z,9Z,12Z)/20:2n6/20:4(8Z,11Z,14Z,17Z)); TG(18:3(6Z,9Z,12Z)/20:2n6/20:5(5Z,8Z,11Z,14Z,17Z)); TG(18:3(6Z,9Z,12Z)/20:2n6/22:5(7Z,10Z,13Z,16Z,19Z)); TG(18:3(6Z,9Z,12Z)/20:2n6/22:6(4Z,7Z,10Z,13Z,16Z,19Z)); TG(18:3(6Z,9Z,12Z)/20:2n6/O-18:0); TG(18:3(6Z,9Z,12Z)/20:3n6/18:3(6Z,9Z,12Z)); TG(18:3(6Z,9Z,12Z)/20:3n6/20:2n6); TG(18:3(6Z,9Z,12Z)/20:3n6/20:3n6); TG(18:3(6Z,9Z,12Z)/20:3n6/20:4(5Z,8Z,11Z,14Z)); TG(18:3(6Z,9Z,12Z)/20:3n6/22:2(13Z,16Z)); TG(18:3(6Z,9Z,12Z)/20:3n6/22:4(7Z,10Z,13Z,16Z)); TG(18:3(6Z,9Z,12Z)/20:3n6/22:5(4Z,7Z,10Z,13Z,16Z)); TG(18:3(6Z,9Z,12Z)/20:3n6/18:3(9Z,12Z,15Z)); TG(18:3(6Z,9Z,12Z)/20:3n6/18:4(6Z,9Z,12Z,15Z)); TG(18:3(6Z,9Z,12Z)/20:3n6/20:4(8Z,11Z,14Z,17Z)); TG(18:3(6Z,9Z,12Z)/20:3n6/20:5(5Z,8Z,11Z,14Z,17Z)); TG(18:3(6Z,9Z,12Z)/20:3n6/22:5(7Z,10Z,13Z,16Z,19Z)); TG(18:3(6Z,9Z,12Z)/20:3n6/22:6(4Z,7Z,10Z,13Z,16Z,19Z)); TG(18:3(6Z,9Z,12Z)/20:3n6/O-18:0); TG(18:3(6Z,9Z,12Z)/20:4(5Z,8Z,11Z,14Z)/18:3(6Z,9Z,12Z)); TG(18:3(6Z,9Z,12Z)/20:4(5Z,8Z,11Z,14Z)/20:2n6); TG(18:3(6Z,9Z,12Z)/20:4(5Z,8Z,11Z,14Z)/20:3n6); TG(18:3(6Z,9Z,12Z)/20:4(5Z,8Z,11Z,14Z)/20:4(5Z,8Z,11Z,14Z)); TG(18:3(6Z,9Z,12Z)/20:4(5Z,8Z,11Z,14Z)/22:2(13Z,16Z)); TG(18:3(6Z,9Z,12Z)/20:4(5Z,8Z,11Z,14Z)/22:4(7Z,10Z,13Z,16Z)); TG(18:3(6Z,9Z,12Z)/20:4(5Z,8Z,11Z,14Z)/22:5(4Z,7Z,10Z,13Z,16Z)); TG(18:3(6Z,9Z,12Z)/20:4(5Z,8Z,11Z,14Z)/18:3(9Z,12Z,15Z)); TG(18:3(6Z,9Z,12Z)/20:4(5Z,8Z,11Z,14Z)/18:4(6Z,9Z,12Z,15Z)); TG(18:3(6Z,9Z,12Z)/20:4(5Z,8Z,11Z,14Z)/20:4(8Z,11Z,14Z,17Z)); TG(18:3(6Z,9Z,12Z)/20:4(5Z,8Z,11Z,14Z)/20:5(5Z,8Z,11Z,14Z,17Z)); TG(18:3(6Z,9Z,12Z)/20:4(5Z,8Z,11Z,14Z)/22:5(7Z,10Z,13Z,16Z,19Z)); TG(18:3(6Z,9Z,12Z)/20:4(5Z,8Z,11Z,14Z)/22:6(4Z,7Z,10Z,13Z,16Z,19Z)); TG(18:3(6Z,9Z,12Z)/20:4(5Z,8Z,11Z,14Z)/O-18:0); TG(18:3(6Z,9Z,12Z)/22:2(13Z,16Z)/18:3(6Z,9Z,12Z)); TG(18:3(6Z,9Z,12Z)/22:2(13Z,16Z)/20:2n6); TG(18:3(6Z,9Z,12Z)/22:2(13Z,16Z)/20:3n6); TG(18:3(6Z,9Z,12Z)/22:2(13Z,16Z)/20:4(5Z,8Z,11Z,14Z)); TG(18:3(6Z,9Z,12Z)/22:2(13Z,16Z)/22:2(13Z,16Z)); TG(18:3(6Z,9Z,12Z)/22:2(13Z,16Z)/22:4(7Z,10Z,13Z,16Z)); TG(18:3(6Z,9Z,12Z)/22:2(13Z,16Z)/22:5(4Z,7Z,10Z,13Z,16Z)); TG(18:3(6Z,9Z,12Z)/22:2(13Z,16Z)/18:3(9Z,12Z,15Z)); TG(18:3(6Z,9Z,12Z)/22:2(13Z,16Z)/18:4(6Z,9Z,12Z,15Z)); TG(18:3(6Z,9Z,12Z)/22:2(13Z,16Z)/20:4(8Z,11Z,14Z,17Z)); TG(18:3(6Z,9Z,12Z)/22:2(13Z,16Z)/20:5(5Z,8Z,11Z,14Z,17Z)); TG(18:3(6Z,9Z,12Z)/22:2(13Z,16Z)/22:5(7Z,10Z,13Z,16Z,19Z)); TG(18:3(6Z,9Z,12Z)/22:2(13Z,16Z)/22:6(4Z,7Z,10Z,13Z,16Z,19Z)); TG(18:3(6Z,9Z,12Z)/22:2(13Z,16Z)/O-18:0); TG(18:3(6Z,9Z,12Z)/22:4(7Z,10Z,13Z,16Z)/18:3(6Z,9Z,12Z)); TG(18:3(6Z,9Z,12Z)/22:4(7Z,10Z,13Z,16Z)/20:2n6); TG(18:3(6Z,9Z,12Z)/22:4(7Z,10Z,13Z,16Z)/20:3n6); TG(18:3(6Z,9Z,12Z)/22:4(7Z,10Z,13Z,16Z)/20:4(5Z,8Z,11Z,14Z)); TG(18:3(6Z,9Z,12Z)/22:4(7Z,10Z,13Z,16Z)/22:2(13Z,16Z)); TG(18:3(6Z,9Z,12Z)/22:4(7Z,10Z,13Z,16Z)/22:4(7Z,10Z,13Z,16Z)); TG(18:3(6Z,9Z,12Z)/22:4(7Z,10Z,13Z,16Z)/22:5(4Z,7Z,10Z,13Z,16Z)); TG(18:3(6Z,9Z,12Z)/22:4(7Z,10Z,13Z,16Z)/18:3(9Z,12Z,15Z)); TG(18:3(6Z,9Z,12Z)/22:4(7Z,10Z,13Z,16Z)/18:4(6Z,9Z,12Z,15Z)); TG(18:3(6Z,9Z,12Z)/22:4(7Z,10Z,13Z,16Z)/20:4(8Z,11Z,14Z,17Z)); TG(18:3(6Z,9Z,12Z)/22:4(7Z,10Z,13Z,16Z)/20:5(5Z,8Z,11Z,14Z,17Z)); TG(18:3(6Z,9Z,12Z)/22:4(7Z,10Z,13Z,16Z)/22:5(7Z,10Z,13Z,16Z,19Z)); TG(18:3(6Z,9Z,12Z)/22:4(7Z,10Z,13Z,16Z)/22:6(4Z,7Z,10Z,13Z,16Z,19Z)); TG(18:3(6Z,9Z,12Z)/22:4(7Z,10Z,13Z,16Z)/O-18:0); TG(18:3(6Z,9Z,12Z)/22:5(4Z,7Z,10Z,13Z,16Z)/18:3(6Z,9Z,12Z)); TG(18:3(6Z,9Z,12Z)/22:5(4Z,7Z,10Z,13Z,16Z)/20:2n6); TG(18:3(6Z,9Z,12Z)/22:5(4Z,7Z,10Z,13Z,16Z)/20:3n6); TG(18:3(6Z,9Z,12Z)/22:5(4Z,7Z,10Z,13Z,16Z)/20:4(5Z,8Z,11Z,14Z)); TG(18:3(6Z,9Z,12Z)/22:5(4Z,7Z,10Z,13Z,16Z)/22:2(13Z,16Z)); TG(18:3(6Z,9Z,12Z)/22:5(4Z,7Z,10Z,13Z,16Z)/22:4(7Z,10Z,13Z,16Z)); TG(18:3(6Z,9Z,12Z)/22:5(4Z,7Z,10Z,13Z,16Z)/22:5(4Z,7Z,10Z,13Z,16Z)); TG(18:3(6Z,9Z,12Z)/22:5(4Z,7Z,10Z,13Z,16Z)/18:3(9Z,12Z,15Z)); TG(18:3(6Z,9Z,12Z)/22:5(4Z,7Z,10Z,13Z,16Z)/18:4(6Z,9Z,12Z,15Z)); TG(18:3(6Z,9Z,12Z)/22:5(4Z,7Z,10Z,13Z,16Z)/20:4(8Z,11Z,14Z,17Z)); TG(18:3(6Z,9Z,12Z)/22:5(4Z,7Z,10Z,13Z,16Z)/20:5(5Z,8Z,11Z,14Z,17Z)); TG(18:3(6Z,9Z,12Z)/22:5(4Z,7Z,10Z,13Z,16Z)/22:5(7Z,10Z,13Z,16Z,19Z)); TG(18:3(6Z,9Z,12Z)/22:5(4Z,7Z,10Z,13Z,16Z)/22:6(4Z,7Z,10Z,13Z,16Z,19Z)); TG(18:3(6Z,9Z,12Z)/22:5(4Z,7Z,10Z,13Z,16Z)/O-18:0); TG(18:3(6Z,9Z,12Z)/18:3(9Z,12Z,15Z)/18:3(6Z,9Z,12Z)); TG(18:3(6Z,9Z,12Z)/18:3(9Z,12Z,15Z)/20:2n6); TG(18:3(6Z,9Z,12Z)/18:3(9Z,12Z,15Z)/20:3n6); TG(18:3(6Z,9Z,12Z)/18:3(9Z,12Z,15Z)/20:4(5Z,8Z,11Z,14Z)); TG(18:3(6Z,9Z,12Z)/18:3(9Z,12Z,15Z)/22:2(13Z,16Z)); TG(18:3(6Z,9Z,12Z)/18:3(9Z,12Z,15Z)/22:4(7Z,10Z,13Z,16Z)); TG(18:3(6Z,9Z,12Z)/18:3(9Z,12Z,15Z)/22:5(4Z,7Z,10Z,13Z,16Z)); TG(18:3(6Z,9Z,12Z)/18:3(9Z,12Z,15Z)/18:3(9Z,12Z,15Z)); TG(18:3(6Z,9Z,12Z)/18:3(9Z,12Z,15Z)/18:4(6Z,9Z,12Z,15Z)); TG(18:3(6Z,9Z,12Z)/18:3(9Z,12Z,15Z)/20:4(8Z,11Z,14Z,17Z)); TG(18:3(6Z,9Z,12Z)/18:3(9Z,12Z,15Z)/20:5(5Z,8Z,11Z,14Z,17Z)); TG(18:3(6Z,9Z,12Z)/18:3(9Z,12Z,15Z)/22:5(7Z,10Z,13Z,16Z,19Z)); TG(18:3(6Z,9Z,12Z)/18:3(9Z,12Z,15Z)/22:6(4Z,7Z,10Z,13Z,16Z,19Z)); TG(18:3(6Z,9Z,12Z)/18:3(9Z,12Z,15Z)/O-18:0); TG(18:3(6Z,9Z,12Z)/18:4(6Z,9Z,12Z,15Z)/18:3(6Z,9Z,12Z)); TG(18:3(6Z,9Z,12Z)/18:4(6Z,9Z,12Z,15Z)/20:2n6); TG(18:3(6Z,9Z,12Z)/18:4(6Z,9Z,12Z,15Z)/20:3n6); TG(18:3(6Z,9Z,12Z)/18:4(6Z,9Z,12Z,15Z)/20:4(5Z,8Z,11Z,14Z)); TG(18:3(6Z,9Z,12Z)/18:4(6Z,9Z,12Z,15Z)/22:2(13Z,16Z)); TG(18:3(6Z,9Z,12Z)/18:4(6Z,9Z,12Z,15Z)/22:4(7Z,10Z,13Z,16Z)); TG(18:3(6Z,9Z,12Z)/18:4(6Z,9Z,12Z,15Z)/22:5(4Z,7Z,10Z,13Z,16Z)); TG(18:3(6Z,9Z,12Z)/18:4(6Z,9Z,12Z,15Z)/18:3(9Z,12Z,15Z)); TG(18:3(6Z,9Z,12Z)/18:4(6Z,9Z,12Z,15Z)/18:4(6Z,9Z,12Z,15Z)); TG(18:3(6Z,9Z,12Z)/18:4(6Z,9Z,12Z,15Z)/20:4(8Z,11Z,14Z,17Z)); TG(18:3(6Z,9Z,12Z)/18:4(6Z,9Z,12Z,15Z)/20:5(5Z,8Z,11Z,14Z,17Z)); TG(18:3(6Z,9Z,12Z)/18:4(6Z,9Z,12Z,15Z)/22:5(7Z,10Z,13Z,16Z,19Z)); TG(18:3(6Z,9Z,12Z)/18:4(6Z,9Z,12Z,15Z)/22:6(4Z,7Z,10Z,13Z,16Z,19Z)); TG(18:3(6Z,9Z,12Z)/18:4(6Z,9Z,12Z,15Z)/O-18:0); TG(18:3(6Z,9Z,12Z)/20:4(8Z,11Z,14Z,17Z)/18:3(6Z,9Z,12Z)); TG(18:3(6Z,9Z,12Z)/20:4(8Z,11Z,14Z,17Z)/20:2n6); TG(18:3(6Z,9Z,12Z)/20:4(8Z,11Z,14Z,17Z)/20:3n6); TG(18:3(6Z,9Z,12Z)/20:4(8Z,11Z,14Z,17Z)/20:4(5Z,8Z,11Z,14Z)); TG(18:3(6Z,9Z,12Z)/20:4(8Z,11Z,14Z,17Z)/22:2(13Z,16Z)); TG(18:3(6Z,9Z,12Z)/20:4(8Z,11Z,14Z,17Z)/22:4(7Z,10Z,13Z,16Z)); TG(18:3(6Z,9Z,12Z)/20:4(8Z,11Z,14Z,17Z)/22:5(4Z,7Z,10Z,13Z,16Z)); TG(18:3(6Z,9Z,12Z)/20:4(8Z,11Z,14Z,17Z)/18:3(9Z,12Z,15Z)); TG(18:3(6Z,9Z,12Z)/20:4(8Z,11Z,14Z,17Z)/18:4(6Z,9Z,12Z,15Z)); TG(18:3(6Z,9Z,12Z)/20:4(8Z,11Z,14Z,17Z)/20:4(8Z,11Z,14Z,17Z)); TG(18:3(6Z,9Z,12Z)/20:4(8Z,11Z,14Z,17Z)/20:5(5Z,8Z,11Z,14Z,17Z)); TG(18:3(6Z,9Z,12Z)/20:4(8Z,11Z,14Z,17Z)/22:5(7Z,10Z,13Z,16Z,19Z)); TG(18:3(6Z,9Z,12Z)/20:4(8Z,11Z,14Z,17Z)/22:6(4Z,7Z,10Z,13Z,16Z,19Z)); TG(18:3(6Z,9Z,12Z)/20:4(8Z,11Z,14Z,17Z)/O-18:0); TG(18:3(6Z,9Z,12Z)/20:5(5Z,8Z,11Z,14Z,17Z)/18:3(6Z,9Z,12Z)); TG(18:3(6Z,9Z,12Z)/20:5(5Z,8Z,11Z,14Z,17Z)/20:2n6); TG(18:3(6Z,9Z,12Z)/20:5(5Z,8Z,11Z,14Z,17Z)/20:3n6); TG(18:3(6Z,9Z,12Z)/20:5(5Z,8Z,11Z,14Z,17Z)/20:4(5Z,8Z,11Z,14Z)); TG(18:3(6Z,9Z,12Z)/20:5(5Z,8Z,11Z,14Z,17Z)/22:2(13Z,16Z)); TG(18:3(6Z,9Z,12Z)/20:5(5Z,8Z,11Z,14Z,17Z)/22:4(7Z,10Z,13Z,16Z)); TG(18:3(6Z,9Z,12Z)/20:5(5Z,8Z,11Z,14Z,17Z)/22:5(4Z,7Z,10Z,13Z,16Z)); TG(18:3(6Z,9Z,12Z)/20:5(5Z,8Z,11Z,14Z,17Z)/18:3(9Z,12Z,15Z)); TG(18:3(6Z,9Z,12Z)/20:5(5Z,8Z,11Z,14Z,17Z)/18:4(6Z,9Z,12Z,15Z)); TG(18:3(6Z,9Z,12Z)/20:5(5Z,8Z,11Z,14Z,17Z)/20:4(8Z,11Z,14Z,17Z)); TG(18:3(6Z,9Z,12Z)/20:5(5Z,8Z,11Z,14Z,17Z)/20:5(5Z,8Z,11Z,14Z,17Z)); TG(18:3(6Z,9Z,12Z)/20:5(5Z,8Z,11Z,14Z,17Z)/22:5(7Z,10Z,13Z,16Z,19Z)); TG(18:3(6Z,9Z,12Z)/20:5(5Z,8Z,11Z,14Z,17Z)/22:6(4Z,7Z,10Z,13Z,16Z,19Z)); TG(18:3(6Z,9Z,12Z)/20:5(5Z,8Z,11Z,14Z,17Z)/O-18:0); TG(18:3(6Z,9Z,12Z)/22:5(7Z,10Z,13Z,16Z,19Z)/18:3(6Z,9Z,12Z)); TG(18:3(6Z,9Z,12Z)/22:5(7Z,10Z,13Z,16Z,19Z)/20:2n6); TG(18:3(6Z,9Z,12Z)/22:5(7Z,10Z,13Z,16Z,19Z)/20:3n6); TG(18:3(6Z,9Z,12Z)/22:5(7Z,10Z,13Z,16Z,19Z)/20:4(5Z,8Z,11Z,14Z)); TG(18:3(6Z,9Z,12Z)/22:5(7Z,10Z,13Z,16Z,19Z)/22:2(13Z,16Z)); TG(18:3(6Z,9Z,12Z)/22:5(7Z,10Z,13Z,16Z,19Z)/22:4(7Z,10Z,13Z,16Z)); TG(18:3(6Z,9Z,12Z)/22:5(7Z,10Z,13Z,16Z,19Z)/22:5(4Z,7Z,10Z,13Z,16Z)); TG(18:3(6Z,9Z,12Z)/22:5(7Z,10Z,13Z,16Z,19Z)/18:3(9Z,12Z,15Z)); TG(18:3(6Z,9Z,12Z)/22:5(7Z,10Z,13Z,16Z,19Z)/18:4(6Z,9Z,12Z,15Z)); TG(18:3(6Z,9Z,12Z)/22:5(7Z,10Z,13Z,16Z,19Z)/20:4(8Z,11Z,14Z,17Z)); TG(18:3(6Z,9Z,12Z)/22:5(7Z,10Z,13Z,16Z,19Z)/20:5(5Z,8Z,11Z,14Z,17Z)); TG(18:3(6Z,9Z,12Z)/22:5(7Z,10Z,13Z,16Z,19Z)/22:5(7Z,10Z,13Z,16Z,19Z)); TG(18:3(6Z,9Z,12Z)/22:5(7Z,10Z,13Z,16Z,19Z)/22:6(4Z,7Z,10Z,13Z,16Z,19Z)); TG(18:3(6Z,9Z,12Z)/22:5(7Z,10Z,13Z,16Z,19Z)/O-18:0); TG(18:3(6Z,9Z,12Z)/22:6(4Z,7Z,10Z,13Z,16Z,19Z)/18:3(6Z,9Z,12Z)); TG(18:3(6Z,9Z,12Z)/22:6(4Z,7Z,10Z,13Z,16Z,19Z)/20:2n6); TG(18:3(6Z,9Z,12Z)/22:6(4Z,7Z,10Z,13Z,16Z,19Z)/20:3n6); TG(18:3(6Z,9Z,12Z)/22:6(4Z,7Z,10Z,13Z,16Z,19Z)/20:4(5Z,8Z,11Z,14Z)); TG(18:3(6Z,9Z,12Z)/22:6(4Z,7Z,10Z,13Z,16Z,19Z)/22:2(13Z,16Z)); TG(18:3(6Z,9Z,12Z)/22:6(4Z,7Z,10Z,13Z,16Z,19Z)/22:4(7Z,10Z,13Z,16Z)); TG(18:3(6Z,9Z,12Z)/22:6(4Z,7Z,10Z,13Z,16Z,19Z)/22:5(4Z,7Z,10Z,13Z,16Z)); TG(18:3(6Z,9Z,12Z)/22:6(4Z,7Z,10Z,13Z,16Z,19Z)/18:3(9Z,12Z,15Z)); TG(18:3(6Z,9Z,12Z)/22:6(4Z,7Z,10Z,13Z,16Z,19Z)/18:4(6Z,9Z,12Z,15Z)); TG(18:3(6Z,9Z,12Z)/22:6(4Z,7Z,10Z,13Z,16Z,19Z)/20:4(8Z,11Z,14Z,17Z)); TG(18:3(6Z,9Z,12Z)/22:6(4Z,7Z,10Z,13Z,16Z,19Z)/20:5(5Z,8Z,11Z,14Z,17Z)); TG(18:3(6Z,9Z,12Z)/22:6(4Z,7Z,10Z,13Z,16Z,19Z)/22:5(7Z,10Z,13Z,16Z,19Z)); TG(18:3(6Z,9Z,12Z)/22:6(4Z,7Z,10Z,13Z,16Z,19Z)/22:6(4Z,7Z,10Z,13Z,16Z,19Z)); TG(18:3(6Z,9Z,12Z)/22:6(4Z,7Z,10Z,13Z,16Z,19Z)/O-18:0); TG(18:3(6Z,9Z,12Z)/O-18:0/18:3(6Z,9Z,12Z)); TG(18:3(6Z,9Z,12Z)/O-18:0/20:2n6); TG(18:3(6Z,9Z,12Z)/O-18:0/20:3n6); TG(18:3(6Z,9Z,12Z)/O-18:0/20:4(5Z,8Z,11Z,14Z)); TG(18:3(6Z,9Z,12Z)/O-18:0/22:2(13Z,16Z)); TG(18:3(6Z,9Z,12Z)/O-18:0/22:4(7Z,10Z,13Z,16Z)); TG(18:3(6Z,9Z,12Z)/O-18:0/22:5(4Z,7Z,10Z,13Z,16Z)); TG(18:3(6Z,9Z,12Z)/O-18:0/18:3(9Z,12Z,15Z))